One subsystem of 1263756.3 (emmamglass/PATHGENN), a genome-scale metabolic model of Mycoplasmoides pneumoniae 54089: 6 reactions and 5 genes.
The model file names no subsystems; reactions are grouped by the subsystem or pathway that their identifiers have in BiGG, VMH, KEGG or MetaCyc, so a group may be only a fragment of its pathway.
Gene identifiers with a prefix, such as mdv:C5Q96_00430, appear to be sequence matches in KEGG and can belong to other species.

1. Phenylalanine Transaminase, EC 2.6.1.1, 2.6.1.5, 2.6.1.57
   Phenylpyruvate + L-Glutamate <=> L-Phenylalanine + 2-Oxoglutarate  (cytosol)
   Genes: mdv:C5Q96_00430

2. 2-phenylacetamide amidohydrolase, EC 3.5.1.4
   2-Phenylacetamide + H2O + H+ <=> PACT + NH3  (cytosol)
   Genes: lagg:B0E33_10030

3. Phenylacetate-Coa Ligase, EC 6.2.1.30
   ATP + CoA + PACT => Phenylacetyl-CoA + PPi + AMP + 2 H+  (cytosol)
   Genes: dba:Dbac_1405

4. 2-hydroxy-6-ketononotrienedioate hydrolase, EC 3.7.1.-, 3.7.1.14
   2-Hydroxy-6-ketononatrienedioate + H2O => Oxopent-4-enoate + H+ + Fumarate  (cytosol)
   Genes: ise:JBKA6_1391

5. 2-Hydroxy-6-Oxonona-2,4-Diene-1,9-Dioate Succinylhydrolase, EC 3.7.1.-, 3.7.1.14
   2-Hydroxy-6-oxonona-2,4-diene-1,9-dioate + H2O => Succinate + H+ + Oxopent-4-enoate  (cytosol)
   Genes: ise:JBKA6_1391

6. 2,3-Dehydroadipyl-Coa Hydratase, EC 4.2.1.17
   (3S)-3-Hydroxyadipyl-CoA <=> 5-Carboxy-2-pentenoyl-CoA + H2O  (cytosol)
   Genes: dex:HWD60_13890

Genes: mdv:C5Q96_00430, lagg:B0E33_10030, ise:JBKA6_1391, dba:Dbac_1405, dex:HWD60_13890

Subsystem: Phenylalanine metabolism